One subsystem of NP_bin_53_pep (JianfengLiu1/Biohydrogen_GEMs_iMeta), a genome-scale metabolic model of an organism or community that the file does not name: 67 reactions and 39 genes.
The model file names no subsystems; reactions are grouped by the subsystem or pathway that their identifiers have in BiGG, VMH, KEGG or MetaCyc, so a group may be only a fragment of its pathway.

1. 4-aminobenzoate synthase, EC 4.1.3.38
   4-amino-4-deoxychorismate → 4-Aminobenzoate + H+ + Pyruvate  (cytosol)
   Genes: NP_bin_53_GM000621

2. Dihydropteroate synthase, EC 2.5.1.15
   4-Aminobenzoate + 6-hydroxymethyl-dihydropterin pyrophosphate → Dihydropteroate + Diphosphate  (cytosol)

3. Dihydrofolate synthase, EC 6.3.2.12, 6.3.2.17
   ATP + Dihydropteroate + L-Glutamate → ADP + 7,8-Dihydrofolate + H+ + Phosphate  (cytosol)
   Genes: NP_bin_53_GM000290

4. Dihydrofolate reductase, EC 1.5.1.3
   7,8-Dihydrofolate + H+ + NADPH ⇌ NADP+ + 5,6,7,8-Tetrahydrofolate  (cytosol)

5. 1-deoxy-D-xylulose 5-phosphate synthase, EC 2.2.1.7
   Glyceraldehyde 3-phosphate + H+ + Pyruvate → CO2 + 1-deoxy-D-xylulose 5-phosphate  (cytosol)
   Genes: NP_bin_53_GM001350

6. 1-deoxy-D-xylulose reductoisomerase, EC 1.1.1.267
   1-deoxy-D-xylulose 5-phosphate + H+ + NADPH → 2-C-methyl-D-erythritol 4-phosphate + NADP+  (cytosol)

7. Pyridoxine 5'-phosphate synthase
   1-deoxy-D-xylulose 5-phosphate + NAD+ + O-Phospho-4-hydroxy-L-threonine → CO2 + 2 H2O + H+ + NADH + Pyridoxine 5'-phosphate + Phosphate  (cytosol)
   Genes: NP_bin_53_GM001854 or (NP_bin_53_GM000396 and NP_bin_53_GM001854)

8. Pyridoxine 5'-phosphate oxidase, EC 1.4.3.5
   O2 + Pyridoxine 5'-phosphate → Hydrogen peroxide + Pyridoxal 5'-phosphate  (cytosol)

9. D-alanine transaminase
   D-Alanine + Pyridoxal 5'-phosphate → Pyridoxamine 5'-phosphate + Pyruvate  (cytosol)
   Genes: NP_bin_53_GM000787

10. Alanine transaminase
   L-Alanine + Pyridoxal 5'-phosphate → Pyridoxamine 5'-phosphate + Pyruvate  (cytosol)
   Genes: NP_bin_53_GM000787

11. Pyridoxine 5'-phosphate oxidase (anaerboic
   NAD+ + Pyridoxine 5'-phosphate → H+ + NADH + Pyridoxal 5'-phosphate  (cytosol)

12. Aspartate 1-decarboxylase, EC 4.1.1.11, 4.1.1.15
   L-Aspartate + H+ → Beta-Alanine + CO2  (cytosol)
   Genes: NP_bin_53_GM000369

13. Pantothenate synthase, EC 6.3.2.1
   Beta-Alanine + ATP + (R)-Pantoate → AMP + H+ + (R)-Pantothenate + Diphosphate  (cytosol)
   Genes: NP_bin_53_GM000368

14. Biotin synthase, EC 2.8.1.6
   Dethiobiotin + 2 Sulfur ⇌ Biotin + Hydrogen sulfide  (cytosol)
   Genes: NP_bin_53_GM000968

15. 4-(cytidine 5'-diphospho)-2-C-methyl-D-erythritol kinase, EC 2.7.1.148
   4-(cytidine 5'-diphospho)-2-C-methyl-D-erythritol + ATP → 2-phospho-4-(cytidine 5'-diphospho)-2-C-methyl-D-erythritol + ADP + H+  (cytosol)
   Genes: NP_bin_53_GM000635

16. 2-C-methyl-D-erythritol 2,4-cyclodiphosphate synthase, EC 4.6.1.12
   2-phospho-4-(cytidine 5'-diphospho)-2-C-methyl-D-erythritol → 2-C-methyl-D-erythritol 2,4-cyclodiphosphate + CMP  (cytosol)
   Genes: NP_bin_53_GM000246

17. 3,4-Dihydroxy-2-butanone-4-phosphate synthase, EC 4.1.99.12
   D-Ribulose 5-phosphate → 3,4-dihydroxy-2-butanone 4-phosphate + Formate  (cytosol)
   Genes: NP_bin_53_GM001006

18. Riboflavin synthase, EC 2.5.1.78, 2.5.1.9
   4-(1-D-Ribitylamino)-5-aminouracil + 3,4-dihydroxy-2-butanone 4-phosphate → 6,7-Dimethyl-8-(1-D-ribityl)lumazine + 2 H2O + Phosphate  (cytosol)
   Genes: NP_bin_53_GM000354 or NP_bin_53_GM001576

19. Riboflavin synthase, EC 2.5.1.9
   2 6,7-Dimethyl-8-(1-D-ribityl)lumazine → 4-(1-D-Ribitylamino)-5-aminouracil + Riboflavin C17H20N4O6  (cytosol)
   Genes: NP_bin_53_GM000354

20. Riboflavin kinase, EC 2.7.1.26
   ATP + Riboflavin C17H20N4O6 → ADP + FMN C17H19N4O9P + H+  (cytosol)
   Genes: NP_bin_53_GM000971

21. FMN adenylyltransferase, EC 2.7.7.2
   ATP + FMN C17H19N4O9P + H+ → FAD + Diphosphate  (cytosol)
   Genes: NP_bin_53_GM000971

22. 1-hydroxy-2-methyl-2-(E)-butenyl 4-diphosphate reductase (dmpp), EC 1.17.1.2
   1-hydroxy-2-methyl-2-(E)-butenyl 4-diphosphate + H+ + NADH → Dimethylallyl diphosphate + H2O + NAD+  (cytosol)
   Genes: NP_bin_53_GM001865

23. Dimethylallyltranstransferase, EC 2.5.1.1
   Dimethylallyl diphosphate + Isopentenyl diphosphate → Geranyl diphosphate + Diphosphate  (cytosol)
   Genes: NP_bin_53_GM001527 or NP_bin_53_GM001938

24. Geranyltranstransferase, EC 2.5.1.10
   Geranyl diphosphate + Isopentenyl diphosphate → Farnesyl diphosphate + Diphosphate  (cytosol)
   Genes: NP_bin_53_GM001527 or NP_bin_53_GM001938

25. Octaprenyl pyrophosphate synthase, EC 2.5.1.90
   Farnesyl diphosphate + 5 Isopentenyl diphosphate → All-trans-Octaprenyl diphosphate + 5 Diphosphate  (cytosol)
   Genes: NP_bin_53_GM001938

26. 1,4-dihydroxy-2-naphthoate octaprenyltransferase, EC 2.5.1.74
   1,4-Dihydroxy-2-naphthoate + H+ + All-trans-Octaprenyl diphosphate → 2-Demethylmenaquinol 8 + CO2 + Diphosphate  (cytosol)
   Genes: NP_bin_53_GM001888

27. S-adenosylmethione:2-demthylmenaquinole methyltransferase (menaquinone 8), EC 2.1.1.163
   2-Demethylmenaquinol 8 + S-Adenosyl-L-methionine → S-Adenosyl-L-homocysteine + H+ + Menaquinol 8  (cytosol)
   Genes: NP_bin_53_GM001296

28. Undecaprenyl diphosphate synthase, EC 2.5.1.31
   Farnesyl diphosphate + 8 Isopentenyl diphosphate + H+ → 8 Diphosphate + Undecaprenyl diphosphate  (cytosol)
   Genes: NP_bin_53_GM001848

29. Isopentenyl-diphosphate D-isomerase, EC 5.3.3.2
   Isopentenyl diphosphate ⇌ Dimethylallyl diphosphate  (cytosol)
   Genes: NP_bin_53_GM000766

30. Erythrose 4-phosphate dehydrogenase, EC 1.2.1.72
   D-Erythrose 4-phosphate + H2O + NAD+ ⇌ 4-Phospho-D-erythronate + 2 H+ + NADH  (cytosol)

31. Erythronate 4-phosphate (4per) dehydrogenase, EC 1.1.1.290
   4-Phospho-D-erythronate + NAD+ ⇌ H+ + NADH + 2-Oxo-3-hydroxy-4-phosphobutanoate  (cytosol)
   Genes: NP_bin_53_GM000847

32. O-Phospho-4-hydroxy-L-threonine:2-oxoglutarate aminotransferase, EC 2.6.1.52
   L-Glutamate + 2-Oxo-3-hydroxy-4-phosphobutanoate ⇌ 2-Oxoglutarate + O-Phospho-4-hydroxy-L-threonine  (cytosol)

33. Glutathione oxidoreductase, EC 1.8.1.7
   Oxidized glutathione + H+ + NADPH ⇌ 2 Reduced glutathione + NADP+  (cytosol)

34. GTP cyclohydrolase I, EC 3.5.4.16
   GTP + H2O → 2-Amino-4-hydroxy-6-(erythro-1,2,3-trihydroxypropyl)dihydropteridine triphosphate + Formate + H+  (cytosol)
   Genes: NP_bin_53_GM001031

35. Dihydroneopterin triphosphate pyrophosphatase, EC 3.6.1.67
   2-Amino-4-hydroxy-6-(erythro-1,2,3-trihydroxypropyl)dihydropteridine triphosphate + H2O → Dihydroneopterin monophosphate + H+ + Diphosphate  (cytosol)
   Genes: NP_bin_53_GM001217

36. Dihydroneopterin monophosphate dephosphorylase, EC 3.6.1.-
   Dihydroneopterin monophosphate + H2O → Dihydroneopterin + Phosphate  (cytosol)
   Genes: NP_bin_53_GM001217

37. Dihydroneopterin aldolase reversible, EC 4.1.2.25
   Dihydroneopterin ⇌ 6-hydroxymethyl dihydropterin + Glycolaldehyde  (cytosol)
   Genes: NP_bin_53_GM000449

38. GTP cyclohydrolase II (25drapp), EC 3.5.4.25
   GTP + 3 H2O → 2,5-Diamino-6-(ribosylamino)-4-(3H)-pyrimidinone 5'-phosphate + Formate + 2 H+ + Diphosphate  (cytosol)
   Genes: NP_bin_53_GM001006

39. Diaminohydroxyphosphoribosylaminopryrimidine deaminase (25drapp), EC 3.5.4.26
   2,5-Diamino-6-(ribosylamino)-4-(3H)-pyrimidinone 5'-phosphate + H2O + H+ → 5-Amino-6-(5'-phosphoribosylamino)uracil + Ammonium  (cytosol)
   Genes: NP_bin_53_GM001170

40. 5-amino-6-(5-phosphoribosylamino)uracil reductase, EC 1.1.1.193
   5-Amino-6-(5'-phosphoribosylamino)uracil + H+ + NADPH → 5-Amino-6-(5'-phosphoribitylamino)uracil + NADP+  (cytosol)
   Genes: NP_bin_53_GM001170

41. Pyrimidine phosphatase, EC 3.1.3.-, 3.1.3.104
   5-Amino-6-(5'-phosphoribitylamino)uracil + H2O → 4-(1-D-Ribitylamino)-5-aminouracil + Phosphate  (cytosol)
   Genes: NP_bin_53_GM000354

42. 1-hydroxy-2-methyl-2-(E)-butenyl 4-diphosphate reductase (ipdp), EC 1.17.1.2
   1-hydroxy-2-methyl-2-(E)-butenyl 4-diphosphate + H+ + NADH → H2O + Isopentenyl diphosphate + NAD+  (cytosol)
   Genes: NP_bin_53_GM001865

43. Lipoyl-adenylate protein ligase
   Lipoyl-AMP → AMP + Lipoate (protein bound)  (cytosol)
   Genes: NP_bin_53_GM001863

44. 3-methyl-2-oxobutanoate hydroxymethyltransferase, EC 2.1.2.11
   3-Methyl-2-oxobutanoate + H2O + 5,10-Methylenetetrahydrofolate → 2-Dehydropantoate + 5,6,7,8-Tetrahydrofolate  (cytosol)
   Genes: NP_bin_53_GM000877

45. 2-dehydropantoate 2-reductase, EC 1.1.1.169
   2-Dehydropantoate + H+ + NADPH → NADP+ + (R)-Pantoate  (cytosol)

46. NAD diphosphatase, EC 3.6.1.22, 3.6.1.9
   H2O + NAD+ → AMP + 2 H+ + NMN  (cytosol)
   Genes: NP_bin_53_GM001595

47. Nicotinamide-nucleotide adenylyltransferase, EC 2.7.7.1, 2.7.7.18
   ATP + H+ + NMN → NAD+ + Diphosphate  (cytosol)
   Genes: NP_bin_53_GM000124

48. Nicotinamide-nucleotide amidase, EC 3.5.1.42
   H2O + NMN → Ammonium + Nicotinate D-ribonucleotide  (cytosol)

49. NAD kinase, EC 2.7.1.23
   ATP + NAD+ → ADP + H+ + NADP+  (cytosol)
   Genes: NP_bin_53_GM001851

50. NAD synthase (nh3), EC 6.3.1.5, 6.3.5.1
   ATP + Deamino-NAD+ + Ammonium → AMP + H+ + NAD+ + Diphosphate  (cytosol)
   Genes: NP_bin_53_GM000764

51. Naphthoate synthase, EC 4.1.3.36
   O-Succinylbenzoyl-CoA → CoA + 1,4-Dihydroxy-2-naphthoate  (cytosol)
   Genes: NP_bin_53_GM000941

52. Phosphopantothenate-cysteine ligase, EC 6.3.2.5
   D-4'-Phosphopantothenate + CTP + L-Cysteine → N-((R)-4-Phosphopantothenoyl)-L-cysteine + CMP + H+ + Diphosphate  (cytosol)
   Genes: NP_bin_53_GM000380

53. Phosphopantothenoylcysteine decarboxylase, EC 4.1.1.36
   N-((R)-4-Phosphopantothenoyl)-L-cysteine + H+ → CO2 + Pantetheine 4'-phosphate  (cytosol)
   Genes: NP_bin_53_GM000380

54. Pantetheine-phosphate adenylyltransferase, EC 2.7.7.3
   ATP + H+ + Pantetheine 4'-phosphate → Dephospho-CoA + Diphosphate  (cytosol)
   Genes: NP_bin_53_GM000859

55. Thiamine kinase, EC 2.7.1.89
   ATP + Thiamin → ADP + H+ + Thiamin monophosphate  (cytosol)

56. Thiamine-phosphate kinase, EC 2.7.4.16
   ATP + Thiamin monophosphate → ADP + Thiamine diphosphate  (cytosol)
   Genes: NP_bin_53_GM002015

57. 4-amino-2-methyl-5-phosphomethylpyrimidine synthetase
   5-amino-1-(5-phospho-D-ribosyl)imidazole + H2O + NAD+ → 4-Amino-2-methyl-5-phosphomethylpyrimidine + 2 Formate + 3 H+ + NADH  (cytosol)

58. Phosphomethylpyrimidine kinase, EC 2.7.4.7
   4-Amino-2-methyl-5-phosphomethylpyrimidine + ATP → 2-Methyl-4-amino-5-hydroxymethylpyrimidine diphosphate + ADP  (cytosol)

59. Thiamine-phosphate diphosphorylase, EC 2.5.1.3
   2-Methyl-4-amino-5-hydroxymethylpyrimidine diphosphate + 4-Methyl-5-(2-phosphoethyl)-thiazole + H+ → Diphosphate + Thiamin monophosphate  (cytosol)

60. L-aspartate oxidase
   L-Aspartate + Ubiquinone-8 → Iminoaspartate + Ubiquinol-8  (cytosol)

61. Quinolinate synthase, EC 2.5.1.72
   Iminoaspartate + Dihydroxyacetone phosphate → 2 H2O + Phosphate + Quinolinate  (cytosol)

62. Nicotinate-nucleotide diphosphorylase (carboxylating), EC 2.4.2.19
   Quinolinate + 2 H+ + 5-Phospho-alpha-D-ribose 1-diphosphate → CO2 + Nicotinate D-ribonucleotide + Diphosphate  (cytosol)

63. L-aspartate oxidase, EC 1.5.99
   L-Aspartate + Fumarate → Iminoaspartate + Succinate  (cytosol)

64. Chorismate pyruvate lyase, EC 4.1.3.40
   Chorismate → 4-Hydroxybenzoate + Pyruvate  (cytosol)

65. Glutamyl-tRNA reductase, EC 1.2.1.70
   L-Glutamyl-tRNA(Glu) + H+ + NADPH → L-Glutamate 1-semialdehyde + NADP+ + TRNA (Glu)  (cytosol)

66. GSEALD
   L-Glutamate 1-semialdehyde + H2O + NADP+ → L-Glutamate + 2 H+ + NADPH  (cytosol)

67. Glutamyl-tRNA synthetase, EC 6.1.1.17, 6.1.1.24
   ATP + L-Glutamate + TRNA (Glu) → AMP + L-Glutamyl-tRNA(Glu) + Diphosphate  (cytosol)
   Genes: NP_bin_53_GM000574 or NP_bin_53_GM002072

Genes: NP_bin_53_GM000621, NP_bin_53_GM000787, NP_bin_53_GM001296, NP_bin_53_GM001170, NP_bin_53_GM000369, NP_bin_53_GM000968, NP_bin_53_GM000635, NP_bin_53_GM001006, NP_bin_53_GM000290, NP_bin_53_GM001888, NP_bin_53_GM000449, NP_bin_53_GM001527, NP_bin_53_GM001938, NP_bin_53_GM001865, NP_bin_53_GM001217, NP_bin_53_GM001350, NP_bin_53_GM000971, NP_bin_53_GM000574, NP_bin_53_GM002072, NP_bin_53_GM001031, NP_bin_53_GM000766, NP_bin_53_GM001863, NP_bin_53_GM000246, NP_bin_53_GM000877, NP_bin_53_GM001595, NP_bin_53_GM001851, NP_bin_53_GM000764, NP_bin_53_GM000124, NP_bin_53_GM000941, NP_bin_53_GM000368, NP_bin_53_GM001854, NP_bin_53_GM000396, NP_bin_53_GM000847, NP_bin_53_GM000354, NP_bin_53_GM000380, NP_bin_53_GM000859, NP_bin_53_GM001576, NP_bin_53_GM002015, NP_bin_53_GM001848

Subsystem: Cofactor and Prosthetic Group Biosynthesis